One subsystem of AGORA2 Escherichia coli LF82, a genome-scale metabolic model of Escherichia coli LF82, version 2.01: 15 reactions and 23 genes.

- 5-amino-1-(5-phospho-D-ribosyl)imidazole + Water -> 4-Amino-5-hydroxymethyl-2-methylpyrimidine + glycolaldehyde + 0.5 O2 + hydrogenphosphate in the cytosol. 4-amino-5-hydroxymethyl-2-methylpyrimidine synthetase, encoded by LF82_RS21085. MetaNetX MNXR80464.
- 4-Amino-5-hydroxymethyl-2-methylpyrimidine + ATP -> 4-Amino-2-methyl-5-phosphomethylpyrimidine + ADP + proton in the cytosol. hydroxymethylpyrimidine kinase (ATP) (EC 2.7.1.49), encoded by LF82_RS11075. MetaNetX MNXR2985.
- 4-Amino-2-methyl-5-phosphomethylpyrimidine + ATP -> 2-Methyl-4-amino-5-hydroxymethylpyrimidine diphosphate + ADP in the cytosol. phosphomethylpyrimidine kinase (EC 2.7.4.7), encoded by 591946.4.2134_18.peg. MetaNetX MNXR69768.
- 2-Methyl-4-amino-5-hydroxymethylpyrimidine diphosphate + 4-Methyl-5-(2-phosphoethyl)-thiazole + proton -> Diphosphate + Thiamin monophosphate in the cytosol. thiamine-phosphate diphosphorylase (EC 2.5.1.3), encoded by LF82_RS21080. MetaNetX MNXR55960.
- Water + Thiamin monophosphate -> hydrogenphosphate + Thiamin in the cytosol. Thiamin Phosphatase (EC 3.1.3.1, 3.1.3.100, 3.1.3.2), encoded by WP_001298457.1. KEGG R02135; MetaNetX MNXR104823.
- ATP + Thiamin -> ADP + proton + Thiamin monophosphate in the cytosol. thiamine kinase (EC 2.7.1.89), encoded by LF82_RS05595 or WP_001116602.1.
- ATP + Thiamin monophosphate -> ADP + Thiamine diphosphate in the cytosol. thiamine-phosphate kinase (EC 2.7.4.16), encoded by LF82_RS02050 or WP_000752121.1.
- 2-Methyl-4-amino-5-hydroxymethylpyrimidine diphosphate + 4-Methyl-5-[2-(phosphonooxy)ethyl]-1,3-thiazole-2-carboxylate + 2 proton <-> Carbon dioxide + Diphosphate + Thiamin monophosphate in the cytosol. Thiamine-phosphate diphosphorylase, encoded by 591946.4.4079_5.peg.
- Water + Thiamin -> 4-Amino-5-hydroxymethyl-2-methylpyrimidine + 4-Methyl-5-(2-hydroxyethyl)-thiazole + proton in the cytosol. thiaminase (EC 3.5.99.2), encoded by LF82_RS03165 or WP_000766876.1 or WP_001237065.1. MetaNetX MNXR5106.
- 4-Methyl-5-(2-hydroxyethyl)-thiazole + ATP -> 4-Methyl-5-(2-phosphoethyl)-thiazole + ADP + proton in the cytosol. hydroxyethylthiazole kinase (EC 2.7.1.50), encoded by WP_001195613.1 or LF82_RS11080. MetaNetX MNXR2946.
- 5-amino-1-(5-phospho-D-ribosyl)imidazole + Water + Nicotinamide adenine dinucleotide -> 4-Amino-2-methyl-5-phosphomethylpyrimidine + 2 Formate + 3 proton + Nicotinamide adenine dinucleotide - reduced in the cytosol. 4-amino-2-methyl-5-phosphomethylpyrimidine synthetase, no gene assigned. MetaNetX MNXR68362.
- 5-amino-1-(5-phospho-D-ribosyl)imidazole + S-Adenosyl-L-methionine -> 4-Amino-2-methyl-5-phosphomethylpyrimidine + carbon monoxide + 5-Deoxyadenosine + Formate + 2 proton + L-methionine in the cytosol. 4-amino-2-methyl-5-phosphomethylpyrimidine synthetase, encoded by 591946.4.4080_16.peg.
- Adenylyl-[ThiS protein] + S-sulfanylcysteine-[IscS protein] + Nicotinamide adenine dinucleotide phosphate - reduced <-> AMP + HS-[IscS protein] + Nicotinamide adenine dinucleotide phosphate + Thiocarboxy-[ThiS protein] in the cytosol. tRNA uracil 4-sulfurtransferase, encoded by 591946.4.404_15.peg.
- 1-deoxy-D-xylulose 5-phosphate + Iminoglycine + Thiocarboxy-[ThiS protein] <-> 2-[(2R,5Z)-2-Carboxy-4-methylthiazol-5(2H)-ylidene]ethyl phosphate + 2 Water + proton + [ThiS protein] in the cytosol. Thiazole synthase, encoded by 591946.4.4076.peg.
- ATP + L-cysteine + 1-deoxy-D-xylulose 5-phosphate + L-tyrosine -> 4-Hydroxy-benzyl alcohol + 4-Methyl-5-(2-phosphoethyl)-thiazole + L-alanine + AMP + Carbon dioxide + Water + proton + Diphosphate in the cytosol. thiazole phosphate synthesis, encoded by unknown gene and (WP_001166228.1 or LF82_RS21070) and WP_000144556.1 and unknown gene and LF82_RS21075 and LF82_RS21065. MetaNetX MNXR69971.

Genes: LF82_RS21085, 591946.4.4080_16.peg, 591946.4.4076.peg, WP_001195613.1, LF82_RS11080, LF82_RS11075, 591946.4.2134_18.peg, 591946.4.404_15.peg, WP_001298457.1, WP_001166228.1, LF82_RS21070, WP_000144556.1, LF82_RS21075, LF82_RS21065, LF82_RS05595, WP_001116602.1, LF82_RS03165, WP_000766876.1, WP_001237065.1, LF82_RS02050, WP_000752121.1, LF82_RS21080, 591946.4.4079_5.peg

Subsystem: Thiamine metabolism